One subsystem of Gut microbiome atlas model msp_0216, a genome-scale metabolic model of Odoribacter laneus (metagenomic species pangenome msp_0216): 71 reactions.
The model file names no subsystems; reactions are grouped by the subsystem or pathway that their identifiers have in BiGG, VMH, KEGG or MetaCyc, so a group may be only a fragment of its pathway.

reaction | equation | compartment | EC | gene rule | PMID
ATP phosphohydrolase (protein-secreting) | H2O + ATP => ADP + Phosphate + H+ | cytosol | 3.6.1.3, 3.6.1.5, 3.6.1.8, 3.6.1.15, 3.6.3.1, 3.6.3.2, 3.6.3.3, 3.6.3.4, 3.6.3.5, 3.6.3.6, 3.6.3.7, 3.6.3.8, 3.6.3.9, 3.6.3.10, 3.6.3.11, 3.6.3.12, 3.6.3.14, 3.6.3.15, 3.6.3.16, 3.6.3.17, 3.6.3.18, 3.6.3.19, 3.6.3.20, 3.6.3.21, 3.6.3.22, 3.6.3.23, 3.6.3.24, 3.6.3.25, 3.6.3.26, 3.6.3.27, 3.6.3.28, 3.6.3.29, 3.6.3.30, 3.6.3.31, 3.6.3.32, 3.6.3.33, 3.6.3.34, 3.6.3.35, 3.6.3.36, 3.6.3.37, 3.6.3.38, 3.6.3.39, 3.6.3.40, 3.6.3.41, 3.6.3.42, 3.6.3.43, 3.6.3.44, 3.6.3.46, 3.6.3.47, 3.6.3.48, 3.6.3.49, 3.6.3.50, 3.6.3.51, 3.6.3.52, 3.6.3.53, 3.6.4.1, 3.6.4.2, 3.6.4.3, 3.6.4.4, 3.6.4.5, 3.6.4.6, 3.6.4.7, 3.6.4.8, 3.6.4.9, 3.6.4.10, 3.6.4.11, 3.6.1.- | - | -
ATP pyrophosphohydrolase | H2O + ATP => PPi + AMP | cytosol | 3.6.1.8 | - | -
ATP pyrophosphate-lyase (cyclizing) | ATP => PPi + cAMP | cytosol | 4.6.1.1 | - | -
Adenosine 3',5'-phosphate 5'-nucleotidohydrolase | H2O + cAMP => AMP | cytosol | 3.1.4.17 | - | -
ATP:AMP phosphotransferase | ATP + AMP <=> 2 ADP | cytosol | 2.7.4.3 | - | -
Urea amidohydrolase | H2O + 2 H+ + Urea => CO2 + 2 NH3 | cytosol | 3.5.1.5 | - | -
ATP:carbamate phosphotransferase | ATP + CO2 + NH3 <=> ADP + H+ + Carbamoylphosphate | cytosol | 2.7.2.2 | - | -
AMP phosphoribohydrolase | H2O + AMP <=> ribose-5-phosphate + Adenine | cytosol | 3.2.2.4 | - | -
AMP:pyrophosphate phosphoribosyltransferase | PRPP + Adenine => PPi + AMP | cytosol | 2.4.2.7, 2.4.2.8 | - | -
Adenine aminohydrolase | H2O + H+ + Adenine => NH3 + HYXN | cytosol | 3.5.4.2 | - | -
IMP:pyrophosphate phosphoribosyltransferase | PRPP + HYXN => PPi + IMP | cytosol | 2.4.2.8 | - | -
Inosine 5'-monophosphate phosphohydrolase | H2O + IMP => Phosphate + H+ + Inosine | cytosol | 3.1.3.5, 3.1.3.5 | - | -
Inosine ribohydrolase | H2O + Inosine <=> D-Ribose + HYXN | cytosol | 3.2.2.1, 3.2.2.2, 3.2.2.8 | - | -
Adenosine ribohydrolase | H2O + Adenosine <=> D-Ribose + Adenine | cytosol | 3.2.2.1, 3.2.2.7, 3.2.2.8 | - | -
Guanosine ribohydrolase | H2O + Guanosine <=> D-Ribose + Guanine | cytosol | 3.2.2.1, 3.2.2.8 | - | -
Xanthosine ribohydrolase | H2O + Xanthosine <=> D-Ribose + XAN | cytosol | 3.2.2.1, 3.2.2.8 | - | -
XMP:pyrophosphate phosphoribosyltransferase | PRPP + XAN => PPi + XMP | cytosol | 2.4.2.22, 2.4.2.8 | - | -
IMP:NAD+ oxidoreductase | H2O + NAD + IMP <=> NADH + H+ + XMP | cytosol | 1.1.1.205 | - | -
Xanthosine-5'-phosphate:ammonia ligase (AMP-forming) | ATP + NH3 + XMP <=> PPi + AMP + H+ + GMP | cytosol | 6.3.4.1, 6.3.5.2 | - | -
ATP:(d)GMP phosphotransferase | ATP + GMP <=> ADP + GDP | cytosol | 2.7.4.8 | - | -
Guanosine 5'-monophosphate phosphohydrolase | H2O + GMP => Phosphate + H+ + Guanosine | cytosol | 3.1.3.5, 3.1.3.5 | - | -
guanosine:orthophosphate ribosyltransferase | Phosphate + H+ + Guanosine <=> Guanine + Ribose 1-phosphate | cytosol | 2.4.2.1, 2.4.2.15 | - | -
GMP:pyrophosphate phosphoribosyltransferase | PRPP + Guanine => PPi + GMP | cytosol | 2.4.2.7, 2.4.2.8, 2.4.2.22 | - | -
Guanine aminohydrolase | H2O + H+ + Guanine => NH3 + XAN | cytosol | 3.5.4.3 | - | -
Xanthosine:orthophosphate ribosyltransferase | Phosphate + H+ + Xanthosine <=> XAN + Ribose 1-phosphate | cytosol | 2.4.2.1 | - | -
Adenosine:orthophosphate ribosyltransferase | Phosphate + H+ + Adenosine <=> Adenine + Ribose 1-phosphate | cytosol | 2.4.2.1 | - | -
Deoxyadenosine:orthophosphate ribosyltransferase | Phosphate + H+ + Deoxyadenosine <=> Adenine + deoxyribose-1-phosphate | cytosol | 2.4.2.1, 2.4.2.4 | - | -
Deoxyguanosine:orthophosphate ribosyltransferase | Phosphate + H+ + Deoxyguanosine <=> Guanine + deoxyribose-1-phosphate | cytosol | 2.4.2.1, 2.4.2.4 | - | -
Deoxyinosine:orthophosphate ribosyltransferase | Phosphate + H+ + Deoxyinosine <=> HYXN + deoxyribose-1-phosphate | cytosol | 2.4.2.1, 2.4.2.4 | - | -
inosine:orthophosphate ribosyltransferase | Phosphate + H+ + Inosine <=> HYXN + Ribose 1-phosphate | cytosol | 2.4.2.1, 2.4.2.15 | - | -
Xanthosine-5'-phosphate:L-glutamine amido-ligase (AMP-forming) | H2O + ATP + L-Glutamine + XMP => PPi + AMP + L-Glutamate + H+ + GMP | cytosol | 6.3.5.2 | - | -
Xanthosine 5'-phosphate phosphohydrolase | H2O + XMP => Phosphate + H+ + Xanthosine | cytosol | 3.1.3.5, 3.1.3.5 | - | -
IMP 1,2-hydrolase (decyclizing) | H2O + IMP <=> FAICAR | cytosol | 3.5.4.10 | - | -
IMP:L-aspartate ligase (GDP-forming) | GTP + L-Aspartate + IMP <=> Phosphate + GDP + 2 H+ + Adenylosuccinate | cytosol | 6.3.4.4 | - | -
N6-(1,2-Dicarboxyethyl)AMP AMP-lyase | Adenylosuccinate <=> AMP + Fumarate | cytosol | 4.3.2.2 | - | -
1-(5'-Phosphoribosyl)-5-amino-4-(N-succinocarboxamide)-imidazole | SAICAR <=> Fumarate + AICAR | cytosol | 4.3.2.2 | - | -
10-Formyltetrahydrofolate:5'-phosphoribosyl-5-amino-4- | 10-Formyltetrahydrofolate + AICAR => Tetrahydrofolate + FAICAR | cytosol | 2.1.2.3 | - | -
Adenosine 5'-monophosphate phosphohydrolase | H2O + AMP => Phosphate + H+ + Adenosine | cytosol | 3.1.3.5, 3.1.3.5 | - | -
Adenosine aminohydrolase | H2O + H+ + Adenosine => NH3 + Inosine | cytosol | 3.5.4.4 | - | -
P1,P3-Bis(5'-adenosyl) triphosphate adenylohydrolase | H2O + ApppA => ADP + AMP | cytosol | 3.6.1.29 | - | -
Guanosine 5'-triphosphate pyrophosphohydrolase | H2O + GTP => PPi + GMP | cytosol | 3.6.1.8, 3.6.1.19 | - | -
ATP:GTP 3'-pyrophosphotransferase | ATP + GTP => AMP + Guanosine 5'-triphosphate,3'-diphosphate | cytosol | 2.7.6.5 | - | -
Guanosine 3'-diphosphate 5'-triphosphate 5'-phosphohydrolase | H2O + Guanosine 5'-triphosphate,3'-diphosphate => Phosphate + H+ + Guanosine 3',5'-bis(diphosphate) | cytosol | 3.6.1.11, 3.6.1.40 | - | -
GTP:pyruvate O2-phosphotransferase | GDP + Phosphoenolpyruvate => Pyruvate + GTP | cytosol | 2.7.1.40 | - | -
GTP pyrophosphate-lyase (cyclizing) | GTP => PPi + cGMP | cytosol | 4.6.1.1, 4.6.1.2 | - | -
Inosine 5'-triphosphate pyrophosphohydrolase | H2O + ITP => PPi + IMP | cytosol | 3.6.1.8, 3.6.1.19 | - | -
ADPribose ribophosphohydrolase | H2O + ADPribose => AMP + ribose-5-phosphate | cytosol | 3.6.1.13 | - | -
5-Phosphoribosylamine:pyrophosphate phosphoribosyltransferase | H2O + L-Glutamine + PRPP => PPi + L-Glutamate + 5-Phosphoribosylamine | cytosol | 2.4.2.14 | - | -
5-Phospho-D-ribosylamine:glycine ligase (ADP-forming) | ATP + Glycine + 5-Phosphoribosylamine => ADP + Phosphate + H+ + GAR | cytosol | 6.3.4.13 | - | -
10-Formyltetrahydrofolate:5'-phosphoribosylglycinamide | 10-Formyltetrahydrofolate + GAR => H+ + Tetrahydrofolate + N-Formyl-GAR | cytosol | 2.1.2.2 | - | -
5'-Phosphoribosylformylglycinamide:L-glutamine amido-ligase | H2O + ATP + L-Glutamine + N-Formyl-GAR => ADP + Phosphate + L-Glutamate + H+ + 5'-Phosphoribosylformylglycinamidine | cytosol | 6.3.5.3 | - | -
2-(Formamido)-N1-(5-phosphoribosyl)acetamidine cyclo-ligase | ATP + 5'-Phosphoribosylformylglycinamidine <=> ADP + Phosphate + H+ + AIR | cytosol | 6.3.3.1 | - | -
Deoxyadenosine aminohydrolase | H2O + H+ + Deoxyadenosine => NH3 + Deoxyinosine | cytosol | 3.5.4.4 | - | -
XTP pyrophosphohydrolase | H2O + XTP => PPi + XMP | cytosol | 3.6.1.19 | - | -
2'-Deoxyinosine-5'-triphosphate pyrophosphohydrolase | H2O + dITP => PPi + dIMP | cytosol | 3.6.1.19 | - | -
2',3'-Cyclic AMP 3'-nucleotidohydrolase | H2O + 2',3'-Cyclic AMP => 3'-AMP | cytosol | 3.1.4.16 | - | -
3'-Adenosine monophosphate phosphohydrolase | H2O + 3'-AMP => Phosphate + H+ + Adenosine | cytosol | 3.1.3.6 | - | -
1-(5-Phosphoribosyl)-5-amino-4-carboxyimidazole:L-aspartate ligase | ATP + L-Aspartate + 5'-Phosphoribosyl-4-carboxy-5-aminoimidazole => ADP + Phosphate + 2 H+ + SAICAR | cytosol | 6.3.2.6 | - | -
2',3'-Cyclic GMP 3'-nucleotidohydrolase | H2O + 2',3'-Cyclic GMP => Gp | cytosol | 3.1.4.16 | - | -
Guanosine 3'-phosphate phosphohydrolase | H2O + Gp => Phosphate + H+ + Guanosine | cytosol | 3.1.3.6 | - | -
5-Hydroxyisourate amidohydrolase | H2O + 5-Hydroxyisourate => H+ + 5-Hydroxy-2-oxo-4-ureido-2,5-dihydro-1H-imidazole-5-carboxylate | cytosol | 3.5.2.17 | - | -
5-carboxyamino-1-(5-phospho-D-ribosyl)imidazole carboxymutase | 5'-Phosphoribosyl-4-carboxy-5-aminoimidazole => H+ + 5-phosphoribosyl-5-carboxyaminoimidazole | cytosol | 5.4.99.18 | - | -
Ribonucleotide reductase: GDP | GDP + trdrd => H2O + dGDP + trdox | cytosol | 1.17.4.1 | - | -
dATP:pyruvate O2-phosphotransferase | Phosphoenolpyruvate + dGDP => Pyruvate + dGTP | cytosol | 2.7.1.40 | - | -
2'-Deoxyguanosine 5'-triphosphate pyrophosphohydrolase | H2O + dGTP => PPi + dGMP | cytosol | 3.6.1.19 | - | -
2'-Deoxyguanosine 5'-monophosphate phosphohydrolase | H2O + dGMP => Phosphate + H+ + Deoxyguanosine | cytosol | 3.1.3.5, 3.1.3.5 | - | -
dGTP triphosphohydrolase | H+ + Deoxyguanosine + Triphosphate => H2O + dGTP | cytosol | 3.1.5.1 | - | -
ATP:(d)GMP phosphotransferase | ATP + dGMP <=> ADP + dGDP | cytosol | 2.7.4.12, 2.7.4.8 | - | -
3'-Phosphoadenylylsulfate nucleotidohydrolase | H2O + 3-phosphoadenylylsulfate => Adenosine 3-5-bisphosphate + Sulfate + H+ | cytosol | 3.6.1.9, 3.6.2.2 | - | -
ATP:sulfate adenylyltransferase | ATP + Sulfate + H+ => PPi + APS | cytosol | 2.7.7.4 | - | -
ATP:adenylylsulfate 3'-phosphotransferase | ATP + APS => ADP + 3-phosphoadenylylsulfate | cytosol | 2.7.1.25 | - | -

Subsystem: Purine metabolism